Fluorobenzoate degradation - Klebsiella variicola 342
KEGG pathway kpe00364
Organism: Klebsiella variicola 342 (Prokaryotes > Bacteria > Enterobacteria > Klebsiella)
The steps and any description are KEGG's general ones. This genome's genes are matched to them by orthology.
Class: Metabolism > Xenobiotics biodegradation and metabolism

## Reactions
Bromoxynil => 3,5-Dibromo-4-hydroxybenzamide. Bromoxynil + H2O <=> 3,5-Dibromo-4-hydroxybenzamide (R07780, EC 4.2.1.84). Catalysed by nitrile hydratase subunit alpha: nthA (KPK_2672); nitrile hydratase subunit beta: nthB (KPK_2673).
2-Fluorobenzoate => 2-Fluorocyclohexadiene-cis,cis-1,2-diol-1-carboxylate. 2-Fluorobenzoate + NADH + H+ + Oxygen <=> 2-Fluorocyclohexadiene-cis,cis-1,2-diol-1-carboxylate + NAD+ (R08100, EC 1.14.12.10). Catalysed by benzoate/toluate 1,2-dioxygenase subunit alpha: cbeA (KPK_2484); benzoate/toluate 1,2-dioxygenase subunit beta: cbeB (KPK_2485); benzoate/toluate 1,2-dioxygenase reductase component: cbeC (KPK_2486).
2-Fluorobenzoate => 6-Fluorocyclohexadiene-cis,cis-1,2-diol-1-carboxylate. 2-Fluorobenzoate + NADH + H+ + Oxygen <=> 6-Fluorocyclohexadiene-cis,cis-1,2-diol-1-carboxylate + NAD+ (R08101, EC 1.14.12.10). Catalysed by benzoate/toluate 1,2-dioxygenase subunit alpha: cbeA; benzoate/toluate 1,2-dioxygenase subunit beta: cbeB; benzoate/toluate 1,2-dioxygenase reductase component: cbeC.
3-Fluorocatechol => 2-Fluoro-cis,cis-muconate. 3-Fluorocatechol + Oxygen <=> 2-Fluoro-cis,cis-muconate (R08114, EC 1.13.11.1). Catalysed by catechol 1,2-dioxygenase: catA (KPK_2483).
5-Fluoromuconolactone => 2-Maleylacetate. 5-Fluoromuconolactone + H2O <=> 2-Maleylacetate + Hydrofluoric acid (R08120, EC 3.1.1.45). Catalysed by carboxymethylenebutenolidase: KPK_0697, KPK_5347.
4-Fluorocatechol => 3-Fluoro-cis,cis-muconate. 4-Fluorocatechol + Oxygen <=> 3-Fluoro-cis,cis-muconate (R08115, EC 1.13.11.1). Catalysed by catechol 1,2-dioxygenase: catA.
3-Fluoro-cis,cis-muconate <=> 4-Fluoromuconolactone (R08116, EC 5.5.1.1). Catalysed by muconate cycloisomerase: catB (KPK_2481).
4-Fluoromuconolactone => 2-Maleylacetate. 4-Fluoromuconolactone + H2O <=> 2-Maleylacetate + Hydrofluoric acid (R08121, EC 3.1.1.45). Catalysed by carboxymethylenebutenolidase: KPK_0697, KPK_5347.
3-Fluorobenzoate => 3-Fluorocyclohexadiene-cis,cis-1,2-diol-1-carboxylate. 3-Fluorobenzoate + NADH + Oxygen + H+ <=> 3-Fluorocyclohexadiene-cis,cis-1,2-diol-1-carboxylate + NAD+ (R08108, EC 1.14.12.10). Catalysed by benzoate/toluate 1,2-dioxygenase subunit alpha: cbeA; benzoate/toluate 1,2-dioxygenase subunit beta: cbeB; benzoate/toluate 1,2-dioxygenase reductase component: cbeC.
3-Fluorocyclohexadiene-cis,cis-1,2-diol-1-carboxylate => 3-Fluorocatechol. 3-Fluorocyclohexadiene-cis,cis-1,2-diol-1-carboxylate + NAD+ <=> 3-Fluorocatechol + NADH + CO2 + H+ (R08111, EC 1.3.1.25). Catalysed by dihydroxycyclohexadiene carboxylate dehydrogenase: cbeD (KPK_2488).
3-Fluorobenzoate => 5-Fluorocyclohexadiene-cis,cis-1,2-diol-1-carboxylate. 3-Fluorobenzoate + NADH + H+ + Oxygen <=> 5-Fluorocyclohexadiene-cis,cis-1,2-diol-1-carboxylate + NAD+ (R08109, EC 1.14.12.10). Catalysed by benzoate/toluate 1,2-dioxygenase subunit alpha: cbeA; benzoate/toluate 1,2-dioxygenase subunit beta: cbeB; benzoate/toluate 1,2-dioxygenase reductase component: cbeC.
5-Fluorocyclohexadiene-cis,cis-1,2-diol-1-carboxylate => 4-Fluorocatechol. 5-Fluorocyclohexadiene-cis,cis-1,2-diol-1-carboxylate + NAD+ <=> 4-Fluorocatechol + NADH + CO2 + H+ (R08112, EC 1.3.1.25). Catalysed by dihydroxycyclohexadiene carboxylate dehydrogenase: cbeD.
4-Fluorobenzoate => 4-Fluorocyclohexadiene-cis,cis-1,2-diol-1-carboxylate. 4-Fluorobenzoate + NADH + H+ + Oxygen <=> 4-Fluorocyclohexadiene-cis,cis-1,2-diol-1-carboxylate + NAD+ (R08110, EC 1.14.12.10). Catalysed by benzoate/toluate 1,2-dioxygenase subunit alpha: cbeA; benzoate/toluate 1,2-dioxygenase subunit beta: cbeB; benzoate/toluate 1,2-dioxygenase reductase component: cbeC.
4-Fluorocyclohexadiene-cis,cis-1,2-diol-1-carboxylate => 4-Fluorocatechol. 4-Fluorocyclohexadiene-cis,cis-1,2-diol-1-carboxylate + NAD+ <=> 4-Fluorocatechol + NADH + CO2 + H+ (R08113, EC 1.3.1.25). Catalysed by dihydroxycyclohexadiene carboxylate dehydrogenase: cbeD.
